One subsystem of iML1515 (ecModels, model), a genome-scale metabolic model of Escherichia coli str. K-12 substr. MG1655: 20 reactions and 26 genes.

reaction | equation | compartment | EC | gene rule | PMID
Succinyl-diaminopimelate desuccinylase | N-Succinyl-LL-2,6-diaminoheptanedioate + H2O -> LL-2,6-Diaminoheptanedioate + Succinate | cytosol | 3.5.1.18 | dapE | -
Diaminopimelate epimerase | LL-2,6-Diaminoheptanedioate <-> Meso-2,6-Diaminoheptanedioate | cytosol | 5.1.1.7 | dapF | -
Diaminopimelate decarboxylase | H+ + Meso-2,6-Diaminoheptanedioate -> L-Lysine + CO2 | cytosol | 4.1.1.20 | lysA | -
Lysine 2,3-aminomutase | L-Lysine <-> (3S)-3,6-Diaminohexanoate | cytosol | 5.4.3.2 | epmB | -
Lysine decarboxylase | H+ + L-Lysine -> 1,5-Diaminopentane + CO2 | cytosol | 4.1.1.18 | ldcC or cadA | -
Homoserine kinase | L-Homoserine + ATP -> H+ + ADP + O-Phospho-L-homoserine | cytosol | 2.7.1.39 | thrB | -
Threonine synthase | H2O + O-Phospho-L-homoserine -> L-Threonine + Phosphate | cytosol | 4.2.3.1 | thrC | -
Threonine aldolase | L-Threonine -> Glycine + Acetaldehyde | cytosol | 4.1.2.48, 4.1.2.5 | glyA or ltaE | -
Succinyldiaminopimelate transaminase | 2-Oxoglutarate + N-Succinyl-LL-2,6-diaminoheptanedioate <-> L-Glutamate + N-Succinyl-2-L-amino-6-oxoheptanedioate | cytosol | 2.6.1.17 | gabT or puuE or argD or astC or serC | -
Aspartate kinase | L-Aspartate + ATP <-> ADP + 4-Phospho-L-aspartate | cytosol | 2.7.2.4 | metL or thrA or lysC | -
Aspartate-semialdehyde dehydrogenase | L-Aspartate 4-semialdehyde + Phosphate + Nicotinamide adenine dinucleotide phosphate <-> H+ + Nicotinamide adenine dinucleotide phosphate - reduced + 4-Phospho-L-aspartate | cytosol | 1.2.1.11 | asd | -
Homoserine dehydrogenase (NADPH) | L-Homoserine + Nicotinamide adenine dinucleotide phosphate <-> H+ + L-Aspartate 4-semialdehyde + Nicotinamide adenine dinucleotide phosphate - reduced | cytosol | 1.1.1.3 | metL or thrA | -
Dihydrodipicolinate synthase | L-Aspartate 4-semialdehyde + Pyruvate -> H+ + 2 H2O + 2,3-Dihydrodipicolinate | cytosol | - | dapA | -
Dihydrodipicolinate reductase (NADPH) | H+ + Nicotinamide adenine dinucleotide phosphate - reduced + 2,3-Dihydrodipicolinate -> Nicotinamide adenine dinucleotide phosphate + 2,3,4,5-Tetrahydrodipicolinate | cytosol | 1.3.1.26 | dapB | -
Tetrahydrodipicolinate succinylase | H2O + 2,3,4,5-Tetrahydrodipicolinate + Succinyl-CoA -> N-Succinyl-2-L-amino-6-oxoheptanedioate + Coenzyme A | cytosol | 2.3.1.117 | dapD | -
Phospho-L-threonine phosphatase (periplasmic) | H2O + L-Threonine O-3-phosphate -> L-Threonine + Phosphate | periplasm | 3.1.3.- | aphA or phoA | -
L-allo-Threonine Aldolase | L-Allo-threonine -> Glycine + Acetaldehyde | cytosol | - | glyA or ltaE | -
L-allo-threonine dehydrogenase | Nicotinamide adenine dinucleotide phosphate + L-Allo-threonine <-> H+ + L-2-Amino-3-oxobutanoate + Nicotinamide adenine dinucleotide phosphate - reduced | cytosol | 1.1.1.381 | ydfG | -
L-2-amino-3-oxobutanoate decarboxylation (spontaneous) | H+ + L-2-Amino-3-oxobutanoate -> Aminoacetone + CO2 | cytosol | 1.1.1.381 | none (spontaneous) | -
Aminopropanol dehydrogenase reversible | H+ + Aminoacetone + Nicotinamide adenine dinucleotide - reduced <-> Nicotinamide adenine dinucleotide + 1-Aminopropan-2-ol | cytosol | 1.1.1.75, 2.3.1.37 | gldA | -

Genes: epmB, dapE, dapF, dapB, thrB, gabT, puuE, argD, astC, serC, thrC, metL, thrA, lysC, asd, lysA, dapA, aphA, phoA, dapD, ldcC, cadA, glyA, ltaE, ydfG, gldA

Subsystem: Threonine and Lysine Metabolism